# Cardiolipin Biosynthesis CL(20:4(5Z,8Z,11Z,14Z)/18:2(9Z,12Z)/18:4(6Z,9Z,12Z,15Z)/20:4(5Z,8Z,11Z,14Z)) (SMP0704287)

Organism: Rattus norvegicus
Category: Metabolite Pathway / Metabolic

## Summary
Cardiolipin (CL) is an important component of the inner mitochondrial membrane where it constitutes about 20% of the total lipid composition. It is essential for the optimal function of numerous enzymes that are involved in mitochondrial energy metabolism (Wikipedia). Cardiolipin biosynthesis occurs mainly in the mitochondria, but there also exists an alternative synthesis route for CDP-diacylglycerol that takes place in the endoplasmic reticulum. This second route may supplement this pathway. All membrane-localized enzymes are coloured dark green in the image. First, dihydroxyacetone phosphate (or glycerone phosphate) from glycolysis is used by the cytosolic enzyme glycerol-3-phosphate dehydrogenase [NAD(+)] to synthesize sn-glycerol 3-phosphate. Second, the mitochondrial outer membrane enzyme glycerol-3-phosphate acyltransferase esterifies an acyl-group to the sn-1 position of sn-glycerol 3-phosphate to form 1-acyl-sn-glycerol 3-phosphate (lysophosphatidic acid or LPA). Third, the enzyme 1-acyl-sn-glycerol-3-phosphate acyltransferase converts LPA into phosphatidic acid (PA or 1,2-diacyl-sn-glycerol 3-phosphate) by esterifying an acyl-group to the sn-2 position of the glycerol backbone. PA is then transferred to the inner mitochondrial membrane to continue cardiolipin synthesis. Fourth, magnesium-dependent phosphatidate cytidylyltransferase catalyzes the conversion of PA into CDP-diacylglycerol. Fifth, CDP-diacylglycerol--glycerol-3-phosphate 3-phosphatidyltransferase synthesizes phosphatidylglycerophosphate (PGP). Sixth, phosphatidylglycerophosphatase and protein-tyrosine phosphatase dephosphorylates PGP to form phosphatidylglycerol (PG). Last, cardiolipin synthase catalyzes the synthesis of cardiolipin by transferring a phosphatidyl group from a second CDP-diacylglycerol to PG. It requires a divalent metal cation cofactor.

## References
PMID 15057822, PMID 22673903, PMID 15489334, PMID 15632090